Isoquinoline alkaloid biosynthesis in Bacillus cereus (strain Q1)
Subsystem of Path2Models BMID000000140818, a genome-scale metabolic model of Bacillus cereus (strain Q1). It holds 3 reactions and 6 genes.
The model assigns no subsystems; reactions are grouped by the KEGG pathway of their KEGG reaction, so a group may be only a fragment of its pathway. Arrows are two-way because the pipeline did not curate directions.

1. 4-(2-Aminoethyl)-1,2-benzenediol:oxygen oxidoreductase(deaminating)(flavin-containing) (MNXR222_i), EC 1.4.3.21, 1.4.3.4, 1.4.3.6, 1.4.9.2
   H2O + dopamine + dioxygen ⇌ 3,4-dihydroxyphenylacetaldehyde + NH4(+) + hydrogen peroxide  (intracellular)
   Genes: BCQ_1915 or BCQ_2015 or MetaCyc_GJ7M_2002_MONOMER

2. L-Tyrosine:oxygen oxidoreductase (deaminating) (MNXR14134_i), EC 1.4.3.2
   H(+) + H2O + dioxygen + L-tyrosine zwitterion ⇌ H(+) + NH4(+) + 3-(4-hydroxyphenyl)pyruvate + hydrogen peroxide  (intracellular)
   Genes: BCQ_1587 or BCQ_1614 or BCQ_2785

3. L-tyrosine:2-oxoglutarate aminotransferase (MNXR32524_i), EC 2.6.1.1, 2.6.1.5, 2.6.1.57, 2.6.1.9
   2-oxoglutarate + L-tyrosine zwitterion ⇌ 3-(4-hydroxyphenyl)pyruvate + L-glutamate  (intracellular)
   Genes: BCQ_1614 or BCQ_1587 or BCQ_2785